Glycine, serine, alanine, and threonine metabolism in Bacteroides vulgatus ERR2230134
Subsystem of AGORA2 Bacteroides vulgatus ERR2230134, a genome-scale metabolic model of Bacteroides vulgatus ERR2230134, version 2.01. It holds 20 reactions and 21 genes.

1. aspartate kinase, irreversible
   L-aspartate + ATP → 4-Phospho-L-aspartate + ADP  (cytosol)
   Genes: ERR2230134.contigs.RAST.CDS.4376 or ERR2230134.contigs.RAST.CDS.1719 or ERR2230134.contigs.RAST.CDS.2179

2. aspartate-semialdehyde dehydrogenase, EC 1.2.1.11
   L-Aspartate 4-semialdehyde + NADP+ + phosphate ⇌ 4-Phospho-L-aspartate + H+ + NADPH  (cytosol)
   Genes: ERR2230134.contigs.RAST.CDS.1139
   MetaNetX MNXR832

3. Choline sulfate sulfohydrolase, EC 3.1.6.6
   Choline sulfate + H2O → Choline + H+ + sulfate  (cytosol)
   Genes: ERR2230134.contigs.RAST.CDS.2089
   MetaNetX MNXR1156

4. glycerate dehydrogenase, EC 1.1.1.29
   H+ + 3-hydroxypyruvate + NADH ⇌ D-glycerate + NAD+  (cytosol)
   Genes: ERR2230134.contigs.RAST.CDS.1260 or ERR2230134.contigs.RAST.CDS.522
   MetaNetX MNXR2769

5. Glycerate dehydrogenase (NADP), EC 1.1.1.79, 1.1.1.81
   H+ + 3-hydroxypyruvate + NADPH ⇌ D-glycerate + NADP+  (cytosol)
   Genes: ERR2230134.contigs.RAST.CDS.1260 or ERR2230134.contigs.RAST.CDS.522
   MetaNetX MNXR3016

6. homoserine dehydrogenase (NADH), EC 1.1.1.3
   L-homoserine + NAD+ ⇌ L-Aspartate 4-semialdehyde + H+ + NADH  (cytosol)
   Genes: ERR2230134.contigs.RAST.CDS.1719
   MetaNetX MNXR3044

7. homoserine dehydrogenase (NADPH), EC 1.1.1.3
   L-homoserine + NADP+ ⇌ L-Aspartate 4-semialdehyde + H+ + NADPH  (cytosol)
   Genes: ERR2230134.contigs.RAST.CDS.1719
   MetaNetX MNXR3045

8. homoserine kinase, EC 2.7.1.39
   ATP + L-homoserine → ADP + H+ + O-phosphonato-L-homoserine(2-)  (cytosol)
   Rhea 13988; KEGG R01771; MetaNetX MNXR100737

9. Threonine Synthase, EC 4.2.3.1
   H2O + O-phosphonato-L-homoserine(2-) → phosphate + L-threonine  (cytosol)
   Genes: ERR2230134.contigs.RAST.CDS.1721
   KEGG R01466; MetaNetX MNXR104846

10. Threonine aldolase
   L-threonine → Acetaldehyde + Glycine  (cytosol)
   Genes: ERR2230134.contigs.RAST.CDS.1483

11. glycine-cleavage complex, EC 1.4.4.2
   Glycine + H+ + Lipoylprotein → S-Aminomethyldihydrolipoylprotein + CO2  (cytosol)
   Genes: ERR2230134.contigs.RAST.CDS.2955
   MetaNetX MNXR55549

12. glycine cleavage complex, EC 2.1.2.10
   S-Aminomethyldihydrolipoylprotein + 5,6,7,8-Tetrahydrofolate → Dihydrolipolprotein + 5,10-Methylenetetrahydrofolate + Ammonium  (cytosol)
   Genes: ERR2230134.contigs.RAST.CDS.616 and ERR2230134.contigs.RAST.CDS.2136
   MetaNetX MNXR82977

13. glycine-cleavage complex, EC 1.8.1.4
   Dihydrolipolprotein + NAD+ → H+ + Lipoylprotein + NADH  (cytosol)
   Genes: ERR2230134.contigs.RAST.CDS.3708 or (ERR2230134.contigs.RAST.CDS.2955 and ERR2230134.contigs.RAST.CDS.616) or (ERR2230134.contigs.RAST.CDS.616 and unknown genes
   MetaNetX MNXR2572

14. Glycine Hydroxymethyltransferase, Reversible, EC 2.1.2.1
   L-serine + 5,6,7,8-Tetrahydrofolate ⇌ Glycine + H2O + 5,10-Methylenetetrahydrofolate  (cytosol)
   Genes: ERR2230134.contigs.RAST.CDS.3053
   Rhea 15484; KEGG R00945; MetaNetX MNXR100142

15. glycine C-acetyltransferase, EC 2.3.1.29
   Acetyl-CoA + Glycine ⇌ L-2-amino-3-oxobutanoic acid + CoA  (cytosol)
   Genes: ERR2230134.contigs.RAST.CDS.3792
   MetaNetX MNXR69171

16. L-threonine dehydrogenase, EC 1.1.1.103
   NAD+ + L-threonine → L-2-amino-3-oxobutanoic acid + H+ + NADH  (cytosol)
   Genes: ERR2230134.contigs.RAST.CDS.3791
   MetaNetX MNXR69968

17. L-Threonine Deaminase, EC 4.3.1.19
   L-threonine → 2-Oxobutanoate + Ammonium  (cytosol)
   Genes: ERR2230134.contigs.RAST.CDS.1886
   KEGG R00996; MetaNetX MNXR104714

18. 3-Phospho-D-glycerateNAD+ 2-oxidoreductase, EC 1.1.1.95
   3-Phospho-D-glycerate + NAD+ ⇌ 3-phosphonatooxypyruvate(3-) + H+ + NADH  (cytosol)
   Genes: ERR2230134.contigs.RAST.CDS.1869 or ERR2230134.contigs.RAST.CDS.2160
   MetaNetX MNXR4184

19. Phosphoserine Transaminase, EC 2.6.1.52
   3-phosphonatooxypyruvate(3-) + L-glutamate → 2-Oxoglutarate + O-Phospho-L-serine  (cytosol)
   Genes: ERR2230134.contigs.RAST.CDS.2159
   Rhea 14332; KEGG R04173; MetaNetX MNXR103225

20. Phosphoserine Phosphatase (L-Serine), EC 3.1.3.3
   H2O + O-Phospho-L-serine → phosphate + L-serine  (cytosol)
   Genes: ERR2230134.contigs.RAST.CDS.1025
   Rhea 21211; KEGG R00582; MetaNetX MNXR103260